One subsystem of AGORA2 Porphyromonas gingivalis W83, a genome-scale metabolic model of Porphyromonas gingivalis W83, version 2.01: 3 reactions and 1 gene.
Reactions are grouped by the subsystem they have in other AGORA2 strains.

- S-Adenosyl-L-methionine + NADPH + L-tyrosine <=> 5-Deoxyadenosine + H+ + Iminoglycine + L-methionine + NADP+ + p-Cresol in the cytoplasm. 2-iminoacetate synthase, encoded by 242619.8.1962.peg.
- 3-(4-hydroxyphenyl)pyruvate + CoA + Oxidized ferredoxin + H+ <=> CO2 + Reduced ferredoxin + 4-Hydroxyphenylacetyl-CoA in the cytoplasm. indolepyruvate ferredoxin oxidoreductase (hydroxyphenylpyvurate) (EC 1.2.7.8), no gene assigned.
- 4-hydroxyphenylacetate + ATP + CoA <=> AMP + 4-Hydroxyphenylacetyl-CoA + Diphosphate in the cytoplasm. phenylacetate-CoA ligase (hydroxyphenylacetate) (EC 6.2.1.-), no gene assigned.

Subsystem: Tyrosine metabolism